N-Glycan biosynthesis in Alicycliphilus denitrificans (strain JCM 14587 / BC)
Subsystem of Path2Models BMID000000140473, a genome-scale metabolic model of Alicycliphilus denitrificans (strain JCM 14587 / BC). It holds 1 reaction and 1 gene.
The model assigns no subsystems; reactions are grouped by the KEGG pathway of their KEGG reaction, so a group may be only a fragment of its pathway. Arrows are two-way because the pipeline did not curate directions.

reaction | equation | compartment | EC | gene rule | PMID
MNXR59218_i: GDPmannose:dolichyl-phosphate O-beta-D-mannosyltransferase | H(+) + GDP-alpha-D-mannose + Dolichyl phosphate ⇌ Dolichyl phosphate D-mannose + GDP(2-) | intracellular | 2.4.1.83 | Alide_1984 | -